output_pathwaytools_sf301 (PaulineGHG/aucomana): glycogen degradation II
Organism: an organism or community that the file does not name
5 reactions and 6 genes.

1. glucokinase
   D-glucopyranose + ATP -> D-glucopyranose 6-phosphate + ADP + H+  (cytosol)
   Genes: SF2454

2. phosphoglucomutase
   α-D-glucopyranose 1-phosphate <-> D-glucopyranose 6-phosphate  (cytosol)
   Genes: (SF0605) or (SF3216)

3. maltodextrin phosphorylase
   a glycogen + phosphate -> an α-limit dextrin + α-D-glucopyranose 1-phosphate  (cytosol)
   Genes: (SF3451) or (SF3440)

4. 4-alpha-glucanotransferase (amylomaltase)
   an α-limit dextrin -> a debranched α-limit dextrin  (cytosol)
   Genes: SF3439

5. maltodextrin phosphorylase
   a debranched α-limit dextrin + phosphate -> α-D-glucopyranose 1-phosphate  (cytosol)
   Genes: (SF3451) or (SF3440)